Pathway: Bacterial secretion system - Francisella tularensis subsp. tularensis WY96-3418
KEGG pathway ftw03070
Organism: Francisella tularensis subsp. tularensis WY96-3418 (Prokaryotes > Bacteria > other Gammaproteobacteria > Francisella)
Derived from the reference map by orthology, which does not show that the pathway is active here.
Class: Environmental Information Processing > Membrane transport

Genes
* FTW_0074: outer membrane efflux protein, TolC family [K12340]
* secD (FTW_1147): protein-export membrane protein SecD [K03072]
* secF (FTW_1146): protein-export membrane protein SecF [K03074]
* secE (FTW_0228): preprotein translocase, subunit E [K03073]
* secG (FTW_0157): preprotein translocase, subunit G, membrane protein [K03075]
* secY (FTW_1738): preprotein transporter, SecY subunit [K03076]
* yajC (FTW_1148): preprotein translocase, YajC subunit [K03210]
* FTW_1856: inner-membrane protein of unknown function [K03217]
* secA (FTW_1470): preprotein translocase, SecA subunit [K03070; EC 7.4.2.8]
* ftsY (FTW_0205): signal recognition particle-docking protein FtsY [K03110]
* secB2 (FTW_1987): Protein-export chaperone SecB [K03071]
* secB1 (FTW_0791): protein-export chaperone SecB [K03071]
* ffh (FTW_0863): signal recognition particle protein [K03106; EC 3.6.5.4]
